One subsystem of Path2Models BMID000000140378, a genome-scale metabolic model of Rhizobium leguminosarum bv. trifolii (strain WSM2304): 11 reactions and 15 genes.
The model assigns no subsystems; reactions are grouped by the KEGG pathway of their KEGG reaction, so a group may be only a fragment of its pathway. Arrows are two-way because the pipeline did not curate directions.

- 2 H(+) + 3 H2O + 3 NADP(+) + hydrogen selenide <-> 5 H(+) + selenous acid + 3 NADPH in the intracellular. Hydrogen selenide:NADP+ oxidoreductase (EC 1.8.1.2, 1.8.1.9), encoded by Rleg2_2721.
- H(+) + selenous acid + 4 glutathione <-> glutathione disulfide(2-) + 3 H2O + selenodiglutathione(2-) in the intracellular. R09367, no gene assigned.
- H(+) + L-alanine zwitterion + an oxidized electron acceptor + hydrogen selenide <-> AH2 + L-selenocysteine zwitterion in the intracellular. L-selenocysteine selenide-lyase (L-alanine-forming) (EC 4.4.1.16), encoded by Rleg2_1896 or MetaCyc_GJB3_1927_MONOMER.
- 2 H(+) + selenic acid + ATP <-> 2 H(+) + diphosphate(3-) + adenosine 5'-phosphoselenate in the intracellular. ATP:selenate adenylyltransferase (EC 2.7.7.4), encoded by Rleg2_0769 or Rleg2_0770 or MetaCyc_GJB3_779_MONOMER or MetaCyc_GJB3_778_MONOMER.
- diphosphate(3-) + AMP + Sem-tRNA(Met) <-> L-selenomethionine + ATP + tRNA(Met) in the intracellular. Selenomethionine:tRNAMet ligase (AMP-forming) (EC 6.1.1.10), encoded by Rleg2_1802.
- NH4(+) + 2-oxobutanoate + methylselenol <-> L-selenomethionine + H2O in the intracellular. Selenomethionine methanethiol-lyase (deaminating) (EC 4.4.1.1, 4.4.1.11), encoded by Rleg2_4673 or Rleg2_5066.
- 5 H(+) + L-selenomethionine + tetrahydropteroyltri-L-glutamate(4-) <-> 5 H(+) + selenohomocysteine + 5-methyltetrahydropteroyltri-L-glutamate(4-) in the intracellular. 5-methyltetrahydropteroyltri-L-glutamate:L-selenohomocysteine Se-methyltransferase (EC 2.1.1.13, 2.1.1.14), encoded by Rleg2_2651.
- 2 H(+) + NH4(+) + pyruvate + selenohomocysteine <-> 2 H(+) + L-selenocystathionine + H2O in the intracellular. Selenocystathionine L-homocysteine-lyase (deaminating) (EC 4.4.1.8), encoded by Rleg2_1564 or MetaCyc_GJB3_1591_MONOMER or MetaCyc_GJB3_4871_MONOMER.
- H2O + Se-methyl-L-selenocysteine zwitterion <-> NH4(+) + pyruvate + methylselenol in the intracellular. Se-methyl-L-selenocysteine methaneselenol-lyase (deaminating; pyruvate-forming) (EC 4.4.1.16), encoded by Rleg2_1896.
- 2 H2O + 2 NADP(+) + methylselenol <-> 2 H(+) + Methylselenic acid + 2 NADPH in the intracellular. methaneselenol:NADP+ oxidoreductase (EC 1.8.1.9), encoded by Rleg2_2721.
- H(+) + phosphate + L-selenocysteinyl-tRNA(Sec) <-> selenophosphate + L-seryl-tRNA(Sec) in the intracellular. selenophosphate:L-seryl-tRNASec selenium transferase (EC 2.9.1.1), encoded by Rleg2_5759.

Subsystem: Selenocompound metabolism